Reactions with no subsystem in an organism or community that the file does not name
Subsystem of SRR9220185.asm1 (Gibbons-Lab/2021_microbiome_course_data), a genome-scale metabolic model of an organism or community that the file does not name. It holds 44 reactions and 32 genes.

1. Aryl alcohol dehydrogenase
   Nicotinamide adenine dinucleotide - reduced + Phenylacetaldehyde <-> Nicotinamide adenine dinucleotide + Phenylethyl alcohol  (cytosol)

2. Phosphoadenylyl selenate reductase  thioredoxin
   3'-Phosphoadenylylselenate + Reduced thioredoxin -> 2 H+ + Adenosine 3',5'-bisphosphate + Selenite + Oxidized thioredoxin  (cytosol)
   Genes: k141_186_59

3. Phosphoribosylaminoimidazole carboxylase
   5-amino-1-(5-phospho-D-ribosyl)imidazole + ATP + CO2 + H2O -> 5-Carboxyamino-1-(5-phospho-D-ribosyl)imidazole + ADP + 2 H+ + Phosphate  (cytosol)
   Genes: k141_25_73

4. Phosphoribosylaminoimidazole carboxymutase
   5-Carboxyamino-1-(5-phospho-D-ribosyl)imidazole -> 5-amino-1-(5-phospho-D-ribosyl)imidazole-4-carboxylate  (cytosol)
   Genes: k141_25_74

5. Anthranilate synthase (NH3)
   Chorismate + Ammonia -> Anthranilate + H2O + Pyruvate  (cytosol)
   Genes: k141_152_22 and k141_152_23

6. Pyruvate acetaldehydetransferase (decarboxylating)
   2 H+ + Pyruvate + Thiamine diphosphate -> 2-(alpha-Hydroxyethyl)thiamine diphosphate + CO2  (cytosol)
   Genes: k141_3_9

7. 2-aceto-2-hydroxybutanoate synthase
   2-(alpha-Hydroxyethyl)thiamine diphosphate + 2-Oxobutanoate -> (S)-2-Aceto-2-hydroxybutanoate + H+ + Thiamine diphosphate  (cytosol)
   Genes: k141_3_9

8. PDC
   2-(alpha-Hydroxyethyl)thiamine diphosphate <-> Acetaldehyde + Thiamine diphosphate  (cytosol)

9. Biomass reaction
   0.000223 10-Formyltetrahydrofolate + 0.513689 L-Alanine + 0.000223 S-Adenosyl-L-methionine + 0.295792 L-Arginine + 0.241055 L-Asparagine + 0.241055 L-Aspartate + 54.1248 ATP + 0.005205 Calcium + 0.005205 Chloride + 0.000576 Coenzyme A + 0.0001 Co2+ + 0.133508 CTP + 0.000709 Copper + 0.09158 L-Cysteine + 0.026166 DATP + 0.027017 DCTP + 0.027017 DGTP + 0.026166 DTTP + 0.000223 Flavin adenine dinucleotide oxidized + 0.006715 Fe2+ + 0.007808 Iron (Fe3+) + 0.26316 L-Glutamine + 0.26316 L-Glutamate + 0.612638 Glycine + 0.215096 GTP + 48.6015 H2O + 0.094738 L-Histidine + 0.290529 L-Isoleucine + 0.195193 Potassium + 0.450531 L-Leucine + 0.343161 L-Lysine + 0.153686 L-Methionine + 0.008675 Magnesium + 0.000223 5,10-Methylenetetrahydrofolate + 0.000691 Manganese + 0.0001 Menaquinol 8 + 0.001831 Nicotinamide adenine dinucleotide + 0.000447 Nicotinamide adenine dinucleotide phosphate + 0.185265 L-Phenylalanine + 0.221055 L-Proline + 0.000223 Pyridoxal 5'-phosphate + 0.000223 Riboflavin C17H20N4O6 + 0.215792 L-Serine + 0.004338 Sulfate + 0.000223 5,6,7,8-Tetrahydrofolate + 0.000223 Thiamine diphosphate + 0.253687 L-Threonine + 0.056843 L-Tryptophan + 0.137896 L-Tyrosine + 0.1 Undecaprenyl-diphospho-N-acetylmuramoyl-(N-acetylglucosamine)-L-ala-D-glu-meso-2,6-diaminopimeloyl-D-ala-D-ala + 0.144104 UTP + 0.423162 L-Valine + 0.000341 Zinc -> 53.95 ADP + 53.95 H+ + 53.9457 Phosphate + 0.773903 Diphosphate  (cytosol)

10. Acetolactate synthase
   2-(alpha-Hydroxyethyl)thiamine diphosphate + Pyruvate -> (S)-2-Acetolactate + H+ + Thiamine diphosphate  (cytosol)
   Genes: k141_3_9

11. Arginine deiminase
   L-Arginine + H2O -> L-Citrulline + H+ + Ammonia  (cytosol)
   Genes: k141_83_37

12. L-aspartate oxidase (deaminating; oxaloacetate)
   L-Aspartate + H2O + O2 -> Hydrogen peroxide + H+ + Ammonia + Oxaloacetate  (cytosol)
   Genes: k141_12_39

13. Carbamate kinase
   ATP + CO2 + Ammonia -> ADP + Carbamoyl phosphate + H+  (cytosol)
   Genes: k141_83_35

14. CTP synthase (NH3)
   ATP + Ammonia + UTP -> ADP + CTP + H+ + Phosphate  (cytosol)
   Genes: k141_191_19

15. Cysteine lyase (nadph)
   L-Cysteine + H+ + Nicotinamide adenine dinucleotide phosphate - reduced -> L-Alanine + Hydrogen sulfide + Nicotinamide adenine dinucleotide phosphate  (cytosol)
   Genes: k141_4_10

16. DCMP deaminase
   DCMP + H2O -> DUMP + Ammonia  (cytosol)
   Genes: k141_25_34

17. Dihydromonapterin reductase
   Dihydromonapterin + H+ + Nicotinamide adenine dinucleotide - reduced -> Nicotinamide adenine dinucleotide + Tetrahydromonapterin  (cytosol)
   Genes: k141_179_3

18. 1 4 dihydroxy 2 naphthoate octaprenyltransferase
   1,4-Dihydroxy-2-naphthoate + Nicotinamide adenine dinucleotide + All-trans-Octaprenyl diphosphate -> 2-Demethylmenaquinone 8 + CO2 + Nicotinamide adenine dinucleotide - reduced + Diphosphate  (cytosol)
   Genes: k141_196_7

19. FGFT
   N2-Formyl-N1-(5-phospho-D-ribosyl)glycinamide + 2 H+ + 5,6,7,8-Tetrahydrofolate -> N1-(5-Phospho-D-ribosyl)glycinamide + H2O + 5,10-Methenyltetrahydrofolate  (cytosol)
   Genes: k141_25_64

20. Fumarate reductase NADH
   Fumarate + H+ + Nicotinamide adenine dinucleotide - reduced -> Nicotinamide adenine dinucleotide + Succinate  (cytosol)
   Genes: k141_116_79

21. Aldose 1 epimerase
   D-Galactose <-> Alpha D galactose  (cytosol)
   Genes: k141_185_7

22. Galactokinase
   Alpha D galactose + ATP -> ADP + Alpha-D-Galactose 1-phosphate + H+  (cytosol)
   Genes: k141_185_6

23. Glutamine synthetase
   ATP + L-Glutamate + Ammonia -> ADP + L-Glutamine + Phosphate  (cytosol)
   Genes: k141_191_18

24. Glutamyl tRNA synthetase
   ATP + L-Glutamate + TRNA (Glu) -> AMP + L-Glutamyl-tRNA(Glu) + Diphosphate  (cytosol)
   Genes: k141_71_6

25. Glutaredoxin reductase, EC 1.8.4.2
   Glutaredoxin (oxidized) + 2 Reduced glutathione -> Glutaredoxin (reduced) + Oxidized glutathione  (cytosol)

26. Carboxylic acid dissociation
   H+ + Bicarbonate <-> Carbonic acid  (cytosol)
   Genes: none (spontaneous)

27. Malolactic enzyme
   H+ + L-Malate -> CO2 + L-Lactate  (cytosol)
   Genes: k141_186_78

28. NADH peroxidase, EC 1.11.1.1
   Hydrogen peroxide + H+ + Nicotinamide adenine dinucleotide - reduced -> 2 H2O + Nicotinamide adenine dinucleotide  (cytosol)
   Genes: k141_20_47 or (k141_115_56 and k141_115_57)

29. NADH oxidase, EC 1.6.3.1, 1.6.3.3
   H+ + Nicotinamide adenine dinucleotide - reduced + O2 -> Hydrogen peroxide + Nicotinamide adenine dinucleotide  (cytosol)
   Genes: k141_158_34 or k141_18_6 or k141_20_47

30. Prenyl transferase
   Farnesyl diphosphate + 4 Isopentenyl diphosphate -> All-trans-Heptaprenyl diphosphate + 4 Diphosphate  (cytosol)
   Genes: k141_196_1

31. Thymidine kinase GTPThymidine
   GTP + Thymidine -> DTMP + GDP + H+  (cytosol)
   Genes: k141_98_54

32. Tryptophan synthase
   C'-(3-Indolyl)-glycerol 3-phosphate -> Glyceraldehyde 3-phosphate + Indole  (cytosol)
   Genes: k141_152_17 and k141_152_18

33. Tryptophan synthase
   Indole + L-Serine <-> H2O + L-Tryptophan  (cytosol)
   Genes: k141_152_17 and k141_152_18

34. Aromatic amino acid aminotransferase phenylalanine
   Indolepyruvate + L-Phenylalanine <-> Phenylpyruvate + L-Tryptophan  (cytosol)
   Genes: k141_168_15

35. Aromatic amino acid aminotransferase phenylalanine
   4-Methyl-2-oxopentanoate + L-Phenylalanine <-> L-Leucine + Phenylpyruvate  (cytosol)
   Genes: k141_168_15

36. Aromatic amino acid aminotransferase tryptophan
   4-Methyl-2-oxopentanoate + L-Tryptophan <-> Indolepyruvate + L-Leucine  (cytosol)
   Genes: k141_168_15

37. Aromatic amino acid aminotransferase tryptophan
   (S)-3-Methyl-2-oxopentanoate + L-Tryptophan <-> L-Isoleucine + Indolepyruvate  (cytosol)
   Genes: k141_168_15

38. Aromatic amino acid aminotransferase phenylalanine
   (S)-3-Methyl-2-oxopentanoate + L-Phenylalanine <-> L-Isoleucine + Phenylpyruvate  (cytosol)
   Genes: k141_168_15

39. Aromatic amino acid aminotransferase tyrosine
   (S)-3-Methyl-2-oxopentanoate + L-Tyrosine <-> 3-(4-Hydroxyphenyl)pyruvate + L-Isoleucine  (cytosol)
   Genes: k141_168_15

40. Aromatic amino acid aminotransferase tyrosine
   4-Methyl-2-oxopentanoate + L-Tyrosine <-> 3-(4-Hydroxyphenyl)pyruvate + L-Leucine  (cytosol)
   Genes: k141_168_15

41. Aromatic amino acid aminotransferase tyrosine
   Phenylpyruvate + L-Tyrosine <-> 3-(4-Hydroxyphenyl)pyruvate + L-Phenylalanine  (cytosol)
   Genes: k141_168_15

42. Aromatic amino acid aminotransferase tyrosine
   Indolepyruvate + L-Tyrosine <-> 3-(4-Hydroxyphenyl)pyruvate + L-Tryptophan  (cytosol)
   Genes: k141_168_15

43. L-phenylalanine oxidoreductase (decarboxylating)
   O2 + L-Phenylalanine -> CO2 + H2O + 2 Phenylacetamide  (cytosol)

44. Amidase
   H2O + 2 Phenylacetamide -> H+ + Ammonia + Phenylacetic acid  (cytosol)
   Genes: k141_115_36